One subsystem of SRR9205684.asm1 (Gibbons-Lab/2021_microbiome_course_data), a genome-scale metabolic model of an organism or community that the file does not name: 3 reactions and 1 gene.
The model file names no subsystems; reactions are grouped by the subsystem or pathway that their identifiers have in BiGG, VMH, KEGG or MetaCyc, so a group may be only a fragment of its pathway.

1. Mannase
   H2O + Mannotetraose → D-Mannose + Mannotriose (beta-1,4)  (cytosol)
   Genes: k141_115_12
   MetaNetX MNXR101388

2. Mannase
   H2O + Mannotriose (beta-1,4) → D-Mannose + Mannobiose (beta-1,4)  (cytosol)
   Genes: k141_115_12
   MetaNetX MNXR101387

3. Mannase
   H2O + Mannobiose (beta-1,4) → 2 D-Mannose  (cytosol)
   Genes: k141_115_12
   MetaNetX MNXR101386

Subsystem: Mannan Metabolism